KBase model GCF_000317305.3: Tyrosine metabolism
Organism: Mycolicibacterium neoaurum VKM Ac-1815D
3 reactions and 2 genes.
The model file names no subsystems; reactions are grouped by the subsystem or pathway that their identifiers have in BiGG, VMH, KEGG or MetaCyc, so a group may be only a fragment of its pathway.

1. Tyramine:oxygen oxidoreductase(deaminating)(flavin-containing) (rxn01715_c0), EC 1.4.3.21, 1.4.3.4, 1.4.3.6
   H2O + O2 + Tyramine => NH3 + H2O2 + 4-Hydroxyphenylacetaldehyde  (cytosol)
   Genes: D174_RS14215

2. 5-Oxopent-3-ene-1,2,5-tricarboxylate carboxy-lyase (rxn03041_c0), EC 4.1.1.68
   H+ + 5-Carboxy-2-oxohept-3-enedioate => CO2 + 2-Hydroxyhepta-2,4-dienedioate  (cytosol)
   Genes: D174_RS10450

3. rxn02885 (rxn02885_c0), EC 5.3.2.M1, 5.3.3.-
   2-Hydroxyhepta-2,4-dienedioate => 2-Oxohept-3-enedioate  (cytosol)
   Genes: D174_RS10450

Genes: D174_RS10450, D174_RS14215